# Degradation of aromatic compounds - Ktedonobacteria bacterium brp13
KEGG pathway kbb01220
Organism: Ktedonobacteria bacterium brp13 (Prokaryotes > Bacteria > Chloroflexota > unclassified Ktedonobacteria)
The steps and any description are KEGG's general ones. This genome's genes are matched to them by orthology.
Class: Pathway map

[Reactions]
* Catechol => 2-Hydroxymuconate semialdehyde. Catechol + Oxygen <=> 2-Hydroxymuconate semialdehyde (R00816, EC 1.13.11.2). Catalysed by catechol 2,3-dioxygenase: catE (ccbrp13_02440).
* 4-Methylcatechol => 2-Hydroxy-5-methyl-cis,cis-muconic semialdehyde. 4-Methylcatechol + Oxygen <=> 2-Hydroxy-5-methyl-cis,cis-muconic semialdehyde (R05295, EC 1.13.11.2). Catalysed by catechol 2,3-dioxygenase: catE.
* trans-Cinnamate => cis-3-(3-Carboxyethenyl)-3,5-cyclohexadiene-1,2-diol. trans-Cinnamate + Oxygen + NADH + H+ <=> cis-3-(3-Carboxyethenyl)-3,5-cyclohexadiene-1,2-diol + NAD+ (R06783, EC 1.14.12.19). Catalysed by 3-phenylpropionate/trans-cinnamate dioxygenase ferredoxin component: ccbrp13_43060.
* trans-3-Hydroxycinnamate => trans-2,3-Dihydroxycinnamate. trans-3-Hydroxycinnamate + Oxygen + NADH + H+ <=> trans-2,3-Dihydroxycinnamate + H2O + NAD+ (R06787, EC 1.14.13.127). Catalysed by 3-(3-hydroxy-phenyl)propionate hydroxylase: mhpA (ccbrp13_36630).
* Cyclohexa-1,5-diene-1-carbonyl-CoA => 6-Hydroxycyclohex-1-ene-1-carbonyl-CoA. Cyclohexa-1,5-diene-1-carbonyl-CoA + H2O <=> 6-Hydroxycyclohex-1-ene-1-carbonyl-CoA (R05597, EC 4.2.1.100). Catalysed by cyclohexa-1,5-dienecarbonyl-CoA hydratase: ccbrp13_51030.
* 2,3-Dihydroxytoluene => 2-Hydroxy-6-keto-2,4-heptadienoate. 2,3-Dihydroxytoluene + Oxygen <=> 2-Hydroxy-6-keto-2,4-heptadienoate (R04089, EC 1.13.11.2). Catalysed by catechol 2,3-dioxygenase: catE.
* 3-Vinylcatechol => 2-Hydroxy-6-oxoocta-2,4,7-trienoate. 3-Vinylcatechol + Oxygen <=> 2-Hydroxy-6-oxoocta-2,4,7-trienoate (R05404, EC 1.13.11.2). Catalysed by catechol 2,3-dioxygenase: catE.
* 3-(3-Hydroxyphenyl)propanoic acid => 3-(2,3-Dihydroxyphenyl)propanoate. 3-(3-Hydroxyphenyl)propanoic acid + Oxygen + NADH + H+ <=> 3-(2,3-Dihydroxyphenyl)propanoate + H2O + NAD+ (R06786, EC 1.14.13.127). Catalysed by 3-(3-hydroxy-phenyl)propionate hydroxylase: mhpA.
* Phenylpropanoate => cis-3-(Carboxy-ethyl)-3,5-cyclo-hexadiene-1,2-diol. Phenylpropanoate + Oxygen + NADH + H+ <=> cis-3-(Carboxy-ethyl)-3,5-cyclo-hexadiene-1,2-diol + NAD+ (R06782, EC 1.14.12.19). Catalysed by 3-phenylpropionate/trans-cinnamate dioxygenase ferredoxin component: ccbrp13_43060.
* 1-Hydroxymethylnaphthalene => 1-Naphthaldehyde. 1-Hydroxymethylnaphthalene + NAD+ <=> 1-Naphthaldehyde + NADH + H+ (R06917, EC 1.1.1.1). Catalysed by S-(hydroxymethyl)glutathione dehydrogenase / alcohol dehydrogenase: ccbrp13_57130, ccbrp13_57150.
* (2-Naphthyl)methanol => 2-Naphthaldehyde. (2-Naphthyl)methanol + NAD+ <=> 2-Naphthaldehyde + NADH + H+ (R06927, EC 1.1.1.1). Catalysed by S-(hydroxymethyl)glutathione dehydrogenase / alcohol dehydrogenase: ccbrp13_57130, ccbrp13_57150.
